# Carbapenem biosynthesis - Salmonella enterica subsp. enterica serovar Typhimurium D23580
KEGG pathway sev00332
Organism: Salmonella enterica subsp. enterica serovar Typhimurium D23580 (Prokaryotes > Bacteria > Enterobacteria > Salmonella)
Genes are placed on KEGG's reference pathway by orthology. The organism may not use every step.
Only part of this genome's gene assignments is listed here.
Class: Metabolism > Biosynthesis of other secondary metabolites

Carbapenems are broad-spectrum beta-lactam antibiotics, which are often considered as the antibiotics of last resort. A naturally occurring carbapenem, thienamycin, was first discovered in Streptomyces cattleya. This diagram shows how a simple carbapenem, carbapenem-3-carboxylate, is synthesized from malonyl-CoA and pyrroline-5-carboxylate. For structurally complex carbapenems, such as thienamycin, olivanic acid, epi-thienamycin and carbapenems of the OA-6129 group, uncertainty remains about the mechanism and timing for the inversion of the C-5 carbapenam bridgehead, the desaturation of the C-2/C-3 bond and the attachment of the C-2 and C-6 side chains.

## Reactions
L-Glutamate => L-Glutamyl 5-phosphate. ATP + L-Glutamate <=> ADP + L-Glutamyl 5-phosphate (R00239, EC 2.7.2.11). Catalysed by glutamate 5-kinase: STMMW_03321.
L-Glutamyl 5-phosphate => L-Glutamate 5-semialdehyde. L-Glutamate 5-semialdehyde + Orthophosphate + NADP+ <=> L-Glutamyl 5-phosphate + NADPH + H+ (R03313, EC 1.2.1.41). Catalysed by glutamate-5-semialdehyde dehydrogenase: STMMW_03331.
